GEM_ADVE_OB3b (junwony/OB3b_GEM): genome-scale metabolic model of an organism or community that the file does not name
File GEM_ADVE_OB3b.xml in the GitHub repository junwony/OB3b_GEM.

The model has 989 reactions, 949 metabolites and 765 genes. Metabolites by compartment: cytosol 925, extracellular space 24.
The model file names no subsystems; reactions are grouped by the subsystem or pathway that their identifiers have in BiGG, VMH, KEGG or MetaCyc, so a group may be only a fragment of its pathway.

Subsystems (reactions, genes):
- Reactions with no subsystem: 176, 195
- Glycerophospholipid metabolism: 87, 16
- Purine metabolism: 49, 40
- Porphyrin and chlorophyll metabolism: 41, 28
- Fatty acid biosynthesis: 33, 39
- Pyrimidine metabolism: 30, 25
- Exchange and demand reactions: 25, 0
- Glycine, serine and threonine metabolism: 23, 23
- Cysteine and methionine metabolism: 22, 20
- Valine, leucine and isoleucine degradation: 21, 25
- Phenylalanine, tyrosine and tryptophan biosynthesis: 21, 17
- Transport: 20, 32
- Arginine and proline metabolism: 19, 19
- Lipopolysaccharide biosynthesis: 18, 8
- Fatty acid elongation: 17, 11
- Glyoxylate and dicarboxylate metabolism: 16, 20
- Folate biosynthesis: 15, 9
- Nicotinate and nicotinamide metabolism: 15, 13
- Ubiquinone and other terpenoid-quinone biosynthesis: 15, 10
- Glycolysis / Gluconeogenesis: 14, 16
- Histidine metabolism: 12, 15
- Terpenoid backbone biosynthesis: 12, 6
- Alanine, aspartate and glutamate metabolism: 12, 20
- Pantothenate and CoA biosynthesis: 11, 9
- Amino sugar and nucleotide sugar metabolism: 11, 13
- Vitamin B6 metabolism: 10, 6
- Methane metabolism: 10, 20
- Riboflavin metabolism: 10, 8
- Lipopolysaccharide Biosynthesis / Recycling: 10, 0
- Valine, leucine and isoleucine biosynthesis: 9, 6
- Lysine biosynthesis: 9, 7
- Pyruvate metabolism: 9, 14
- Thiamine metabolism: 8, 7
- One carbon pool by folate: 8, 6
- Glutathione metabolism: 6, 6
- Phenylalanine metabolism: 6, 9
- Citrate cycle (TCA cycle): 6, 8
- Fructose and mannose metabolism: 5, 5
- Streptomycin biosynthesis: 5, 5
- Nitrogen metabolism: 5, 14
- Fatty Acid Degradation: 5, 12
- Sulfur metabolism: 5, 4
- Propanoate metabolism: 5, 4
- Cofactor and Prosthetic Group Biosynthesis: 4, 7
- Oxidative Phosphorylation: 4, 17
- Synthesis and degradation of ketone bodies: 4, 4
- Pentose phosphate pathway: 4, 5
- Biotin metabolism: 4, 4
- Transport, extracellular: 4, 2
- Peptidoglycan biosynthesis: 3, 3
- Carotenoid biosynthesis: 3, 4
- Carbon fixation in photosynthetic organisms: 3, 3
- beta-Alanine metabolism: 3, 10
- Tryptophan metabolism: 3, 3
- D-Glutamine and D-glutamate metabolism: 3, 3
- Naphthalene degradation: 3, 1
- Inorganic Ion Transport and Metabolism: 3, 8
- Glycerolipid metabolism: 3, 6
- Taurine and hypotaurine metabolism: 2, 2
- Transport, Inner Membrane: 2, 3
- Inositol phosphate metabolism: 2, 1
- Galactose metabolism: 2, 5
- Lysine degradation: 2, 1
- Fatty acid activation: 2, 9
- Alternate Carbon Metabolism: 2, 2
- adenosylcobalamin biosynthesis II (aerobic): 2, 1
- D-Alanine metabolism: 2, 1
- Transport, Outer Membrane Porin: 2, 2
- long-chain fatty acid activation: 2, 9
- Lipid A-core biosynthesis (E. coli K-12): 2, 0
- superpathway of chorismate metabolism: 2, 1
- (aminomethyl)phosphonate degradation: 1, 1
- Polycyclic aromatic hydrocarbon degradation: 1, 1
- poly(ribitol phosphate) wall teichoic acid biosynthesis I (B. subtilis): 1, 2
- Cyanoamino acid metabolism: 1, 1
- Vitamin B12 metabolism: 1, 1
- catechol degradation to beta-ketoadipate: 1, 1
- superpathway of phospholipid biosynthesis I (bacteria): 1, 2
- Purine and Pyrimidine Biosynthesis: 1, 1
- Pentose and glucuronate interconversions: 1, 1
- superoxide radicals degradation: 1, 1
- Starch and sucrose metabolism: 1, 2
- Dioxin degradation: 1, 1
- Oxidoreduction of electron transfer metabolites: 1, 16
- rubber biosynthesis: 1, 1
- Alanine and Aspartate Metabolism: 1, 1
- Cysteine Metabolism: 1, 1
- ATP biosynthesis: 1, 9
- Butanoate metabolism: 1, 10
- Tyrosine metabolism: 1, 2
- Transport, Vacuolar: 1, 1
- Energy Metabolism: 1, 4
- aerobic respiration I (cytochrome c): 1, 4
- Methionine and cysteine metabolism: 1, 1
- Amino acids and related molecules: 1, 1
- glycerol-3-phosphate to cytochrome bo oxidase electron transfer: 1, 1
- trehalose biosynthesis I: 1, 2
- Nucleotide Metabolism: 1, 1
- superpathway of histidine, purine, and pyrimidine biosynthesis: 1, 1
- Cofactor and Prosthetic Group Metabolism: 1, 1
- sedoheptulose bisphosphate bypass: 1, 1
- unsaturated, even numbered fatty acid beta-oxidation: 1, 0
- formaldehyde assimilation I (serine pathway): 1, 0
- Threonine and Lysine Metabolism: 1, 0
- Isoquinoline alkaloid biosynthesis: 1, 0
- Teichoic acid biosynthesis: 1, 0
- L-lysine biosynthesis I: 1, 0
- superpathway of (Kdo)2-lipid A biosynthesis: 1, 0
- ethylmalonyl-CoA pathway: 1, 1
- pyruvate fermentation to acetate and lactate I: 1, 6
- formaldehyde oxidation VI (H4MPT pathway): 1, 0
- Butirosin and neomycin biosynthesis: 1, 2
- aminopropanol phosphate biosynthesis II: 1, 0
- erythro-tetrahydrobiopterin biosynthesis I: 1, 0
- L-phenylalanine degradation I (aerobic): 1, 1
- L-valine degradation I: 1, 1
- superpathway of cytosolic glycolysis (plants), pyruvate dehydrogenase and TCA cycle: 1, 3

Biomass reaction GramNegativeBiomass auto biomass: DNA replication + 0.00309647 CoA + 0.00309647 fe3 + 0.211073 L-Threonine + 0.010648 Dianteisoheptadecanoylphosphatidylethanolamine + 0.00309647 Calomide + 0.010648 Isoheptadecanoylcardiolipin (B. subtilis) + 0.184355 L-Proline + 0.00309647 Zn2+ + 0.352233 L-Valine + 0.00309647 FAD + 0.219088 L-Glutamine + 0.00309647 Sulfate + 0.50987 Glycine + 0.241799 L-Isoleucine + 0.285438 L-Lysine + 0.246697 L-Arginine + 0.127801 L-Methionine + 0.0109243 dATP + 0.00309647 Pyridoxal phosphate + 0.0761465 L-Cysteine + 0.219088 L-Glutamate + 0.00309647 Co2+ + 0.00309647 Ca2+ + 0.00309647 GSH + 0.00309647 NADP + 0.375389 L-Leucine + 0.00309647 Riboflavin + 0.135407 GTP + 0.00309647 Tetrahydrofolate + 0.00309647 K+ + 0.00309647 5-Methyltetrahydrofolate + 0.0250106 core oligosaccharide lipid A + 0.00309647 S-Adenosyl-L-methionine + 0.00309647 Heme + 0.0908319 UTP + 0.179456 L-Serine + 0.00309647 Mn2+ + 0.00309647 TPP + 0.00309647 Cl- + RNA transcription + 0.00309647 Siroheme + 0.0211118 dGTP + 0.200831 L-Aspartate + 0.010648 Dianteisoheptadecanoylphosphatidylglycerol + 0.010648 Phosphatidylglycerol dioctadecanoyl + 0.00309647 10-Formyltetrahydrofolate + 0.00309647 Fe2+ + 0.010648 Stearoylcardiolipin (B. subtilis) + 0.00309647 Mg + 0.010648 Diisoheptadecanoylphosphatidylglycerol + 0.00309647 Putrescine + 0.010648 Anteisoheptadecanoylcardiolipin (B. subtilis) + 0.010648 Diisoheptadecanoylphosphatidylethanolamine + 0.200831 L-Asparagine + 0.0109243 TTP + 0.0250106 Bactoprenyl diphosphate + 0.0792636 L-Histidine + 0.00309647 ACP + 0.0841036 CTP + 0.0211118 dCTP + 0.154519 L-Phenylalanine + 0.427934 L-Alanine + 0.120677 L-Tyrosine + 0.00309647 NAD + 0.00309647 Cu2+ + 0.0472019 L-Tryptophan + 0.0250106 Peptidoglycan polymer (n subunits) + Protein biosynthesis + 40.1102 ATP + 0.010648 phosphatidylethanolamine dioctadecanoyl + 35.5403 H2O + 0.00033 H4MPT + 0.00309647 hemeO + 0.00309647 BIOT + 0.00309647 Ubiquinol-8 + 0.00309647 Menaquinol 8 + 0.00309647 2-Demethylmenaquinol 8 + 0.242483 PHB => Biomass + 0.00309647 apo-ACP + 0.48459 PPi + 40 H+ + 0.0250106 Peptidoglycan polymer (n-1 subunits) + 40 ADP + 39.9969 Phosphate